I48 (AGStecher/OMM12-Resource): pyrimidine deoxyribonucleotides de novo biosynthesis III
Organism: Bacteroides caecimuris
33 reactions and 8 genes.

1. ATP phosphohydrolase (protein-secreting) (rxn00062_c0), EC 7.1.2.2, 3.6.3.14
   H2O + ATP => H+ + ADP + Phosphate  (cytosol)
   Genes: ((QQR17165_1 or QQR17411_1) and QQR17404_1) or QQR16629_1 or QQR16820_1 or QQR19143_1

2. NAD+ phosphohydrolase (rxn00076_c0), EC 3.6.1.9, 3.6.1.19
   H2O + NAD => 2 H+ + AMP + Nicotinamide ribonucleotide  (cytosol)
   Genes: QQR16841_1 or QQR19087_1

3. ATP:2'-deoxy-5-hydroxymethylcytidine-5'-diphosphate phosphotransferase (rxn00107_c0), EC 2.7.4.6
   ATP + 2'-Deoxy-5-hydroxymethylcytidine-5'-diphosphate <=> ADP + 2'-Deoxy-5-hydroxymethylcytidine-5'-triphosphate  (cytosol)

4. ATP:UDP phosphotransferase (rxn00117_c0), EC 2.7.4.6
   ATP + UDP <=> ADP + UTP  (cytosol)

5. Uridine triphosphate pyrophosphohydrolase (rxn00463_c0), EC 3.6.1.9, 3.6.1.19
   H2O + UTP => 2 H+ + PPi + UMP  (cytosol)
   Genes: QQR16841_1 or QQR19087_1

6. FAD nucleotidohydrolase (rxn00121_c0), EC 3.6.1.9, 3.6.1.19
   H2O + FAD => 2 H+ + AMP + FMN  (cytosol)
   Genes: QQR16841_1 or QQR19087_1

7. UDP-glucose glucophosphohydrolase (rxn00212_c0), EC 3.6.1.9, 3.6.1.19
   H2O + UDP-glucose => 2 H+ + UMP + Glucose-1-phosphate  (cytosol)
   Genes: QQR16841_1 or QQR19087_1

8. ATP:GDP phosphotransferase (rxn00237_c0), EC 2.7.4.6
   ATP + GDP <=> ADP + GTP  (cytosol)

9. ATP:nucleoside-diphosphate phosphotransferase (rxn00238_c0), EC 2.7.4.6
   ATP + NDP <=> ADP + NTP  (cytosol)

10. GTP diphosphohydrolase (diphosphate-forming) (rxn00301_c0), EC 3.6.1.9, 3.6.1.19
   H2O + GTP => 2 H+ + PPi + GMP  (cytosol)
   Genes: QQR16841_1 or QQR19087_1

11. 3'-phosphoadenylyl-sulfate sulfohydrolase (rxn00359_c0), EC 3.6.1.9, 3.6.1.19
   H2O + 3-phosphoadenylylsulfate => 2 H+ + Adenosine 3-5-bisphosphate + Sulfate  (cytosol)
   Genes: QQR16841_1 or QQR19087_1

12. ATP:CDP phosphotransferase (rxn00409_c0), EC 2.7.4.6
   ATP + CDP <=> ADP + CTP  (cytosol)

13. ATP:IDP phosphotransferase (rxn00515_c0), EC 2.7.4.6
   ATP + IDP <=> ADP + ITP  (cytosol)

14. Inosine 5'-triphosphate pyrophosphohydrolase (rxn00514_c0), EC 3.6.1.9, 3.6.1.19
   H2O + ITP => 2 H+ + PPi + IMP  (cytosol)
   Genes: QQR16841_1 or QQR19087_1

15. ATP:dTDP phosphotransferase (rxn01512_c0), EC 2.7.4.6
   ATP + dTDP <=> ADP + TTP  (cytosol)

16. XTP pyrophosphohydrolase (rxn01962_c0), EC 3.6.1.9, 3.6.1.19
   H2O + XTP => 2 H+ + PPi + XMP  (cytosol)
   Genes: QQR16841_1 or QQR19087_1

17. Deamino-NAD+ nucleotidohydrolase (rxn02154_c0), EC 3.6.1.9, 3.6.1.19
   H2O + Deamido-NAD => 2 H+ + AMP + Nicotinate ribonucleotide  (cytosol)
   Genes: QQR16841_1 or QQR19087_1

18. Dephospho-CoA nucleotidohydrolase (rxn02176_c0), EC 3.6.1.9, 3.6.1.19
   H2O + Dephospho-CoA => 2 H+ + AMP + Phosphopantetheine  (cytosol)
   Genes: QQR16841_1 or QQR19087_1

19. ATP:dIDP phosphotransferase (rxn02517_c0), EC 2.7.4.6
   ATP + dIDP <=> ADP + dITP  (cytosol)

20. 2'-Deoxyinosine-5'-triphosphate pyrophosphohydrolase (rxn02518_c0), EC 3.6.1.9, 3.6.1.19
   H2O + dITP => 2 H+ + PPi + dIMP  (cytosol)
   Genes: QQR16841_1 or QQR19087_1

21. Dinucleotide nucleotidohydrolase (rxn05763_c0), EC 3.6.1.9, 3.6.1.19
   H2O + Dinucleotide => 2 Mononucleotide  (cytosol)
   Genes: QQR16841_1 or QQR19087_1

22. inosine triphosphate pyrophosphatase (rxn11771_c0), EC 3.6.1.9, 3.6.1.19
   H2O + 6-Thioinosine-5'-triphosphate => H+ + PPi + 6-Thioinosine 5'-monophosphate  (cytosol)
   Genes: QQR16841_1 or QQR19087_1

23. ATP:dADP phosphotransferase (rxn00839_c0), EC 2.7.4.6
   ATP + dADP <=> ADP + dATP  (cytosol)

24. 2'-Deoxyguanosine 5'-triphosphate diphosphohydrolase (rxn01351_c0), EC 3.6.1.9, 3.6.1.19
   H2O + dGTP => 2 H+ + PPi + dGMP  (cytosol)
   Genes: QQR16841_1 or QQR19087_1

25. ATP:dGDP phosphotransferase (rxn01353_c0), EC 2.7.4.6
   ATP + dGDP <=> ADP + dGTP  (cytosol)

26. dUTP nucleotidohydrolase (rxn01519_c0), EC 3.6.1.9, 3.6.1.19
   H2O + dUTP => 2 H+ + PPi + dUMP  (cytosol)
   Genes: QQR16841_1 or QQR19087_1

27. ATP:dCDP phosphotransferase (rxn01673_c0), EC 2.7.4.6
   ATP + dCDP <=> ADP + dCTP  (cytosol)

28. ATP:dUDP phosphotransferase (rxn01678_c0), EC 2.7.4.6
   ATP + dUDP <=> ADP + dUTP  (cytosol)

29. 2'-Deoxyadenosine 5'-diphosphate:oxidized-thioredoxin 2'-oxidoreductase (rxn05231_c0), EC 1.17.4.1
   ADP + trdrd => H2O + dADP + trdox  (cytosol)

30. 2'-Deoxyribonucleoside diphosphate:oxidized-thioredoxin 2'-oxidoreductase (rxn06641_c0), EC 1.17.4.1
   H2O + trdox + 2'-Deoxyribonucleoside diphosphate <=> trdrd + Ribonucleoside diphosphate  (cytosol)

31. 2'-Deoxyguanosine 5'-diphosphate:oxidized-thioredoxin 2'-oxidoreductase (rxn05233_c0), EC 1.17.4.1
   GDP + trdrd => H2O + dGDP + trdox  (cytosol)

32. 2'-Deoxyuridine 5'-diphosphate:oxidized-thioredoxin 2'-oxidoreductase (rxn06075_c0), EC 1.17.4.1
   UDP + trdrd => H2O + dUDP + trdox  (cytosol)

33. 2'-Deoxycytidine diphosphate:oxidized-thioredoxin 2'-oxidoreductase (rxn06076_c0), EC 1.17.4.1
   CDP + trdrd => H2O + dCDP + trdox  (cytosol)

Genes: QQR17165_1, QQR17411_1, QQR17404_1, QQR16629_1, QQR16820_1, QQR19143_1, QQR16841_1, QQR19087_1